Vitamins and Cofactor Biosynthesis in an organism or community that the file does not name
Subsystem of SRR9274852.asm1 (Gibbons-Lab/2021_microbiome_course_data), a genome-scale metabolic model of an organism or community that the file does not name. It holds 4 reactions and 1 gene.
The model file names no subsystems; reactions are grouped by the subsystem or pathway that their identifiers have in BiGG, VMH, KEGG or MetaCyc, so a group may be only a fragment of its pathway.

- 4-Amino-5-hydroxymethyl-2-methylpyrimidine + CTP -> 4-Amino-2-methyl-5-phosphomethylpyrimidine + CDP + H+ in the cytosol. Hydroxymethylpyrimidine kinase (CTP), encoded by k141_46_16. MetaNetX MNXR143165.
- 4-Amino-5-hydroxymethyl-2-methylpyrimidine + UTP -> 4-Amino-2-methyl-5-phosphomethylpyrimidine + H+ + UDP in the cytosol. Hydroxymethylpyrimidine kinase (UTP), encoded by k141_46_16. MetaNetX MNXR143166.
- 4-Amino-5-hydroxymethyl-2-methylpyrimidine + GTP -> 4-Amino-2-methyl-5-phosphomethylpyrimidine + GDP + H+ in the cytosol. Hydroxymethylpyrimidine kinase (GTP), encoded by k141_46_16. MetaNetX MNXR143167.
- 3 Menaquinone 8 + Protoporphyrinogen IX -> 3 Menaquinol 8 + Protoporphyrin in the cytosol. Protoporphyrinogen oxidase (anaerobic, menaquinone), no gene assigned. Rhea 30575, 30576; MetaNetX MNXR103129.